One subsystem of GCF_016697325.1 (pascalaldo/bigg_models_data), a genome-scale metabolic model of an organism or community that the file does not name: 14 reactions and 12 genes.
The model file names no subsystems; reactions are grouped by the subsystem or pathway that their identifiers have in BiGG, VMH, KEGG or MetaCyc, so a group may be only a fragment of its pathway.

reaction | equation | compartment | EC | gene rule | PMID
AAAN | Acetaldehyde + Acetyl-CoA + H+ + NADH <=> S-acetoin + CoA + NAD+ | cytosol | - | - | -
Alcohol dehydrogenase (butanol) NADP depnedent | Butanol + NADP+ => Butanal + H+ + NADPH | cytosol | 1.1.1.-, 1.1.1.1, 1.1.1.188, 1.1.1.2, 1.1.1.21 | CLOINNGCF_016697325_17335 | -
Butanol synthase | Butanal + H+ + NADH <=> 1-Butanol + NAD+ | cytosol | 1.1.1.- | CLOINNGCF_016697325_08495 or CLOINNGCF_016697325_17950 | -
Butanol synthase (NADPH) | Butanal + H+ + NADPH => 1-Butanol + NADP+ | cytosol | 1.1.1.-, 1.1.1.1, 1.1.1.188, 1.1.1.2, 1.1.1.21 | CLOINNGCF_016697325_11370 | -
R R  butanediol dehydrogenase | R R 2 3 Butanediol + NAD+ <=> R Acetoin + H+ + NADH | cytosol | 1.1.1.4 | CLOINNGCF_016697325_10940 or CLOINNGCF_016697325_11580 | -
Acetoin dehydrogenase | R Acetoin + NAD+ => Diacetyl + H+ + NADH | cytosol | 1.1.1.303 | CLOINNGCF_016697325_11735 | -
ACTD_1 | Diacetyl + NADH + H+ => R Acetoin + NAD+ | cytosol | - | CLOINNGCF_016697325_17410 | -
Acetoin dehydrogenase | R Acetoin + NADP+ => Diacetyl + H+ + NADPH | cytosol | - | CLOINNGCF_016697325_11735 | -
SAOR | Diacetyl + NADH + H+ => S-acetoin + NAD+ | cytosol | - | CLOINNGCF_016697325_17410 | -
Butyrate kinase | ATP + Butyrate (n-C4:0) <=> ADP + Butanoyl phosphate | cytosol | 2.7.2.7 | - | -
Phosphate butyryltransferase | Butanoyl-CoA + Phosphate <=> Butanoyl phosphate + CoA | cytosol | 2.3.1.19 | CLOINNGCF_016697325_08710 | -
3-Hydroxybutanoyl-CoA:NADP+ oxidoreductase | Acetoacetyl-CoA + H+ + NADPH <=> (S)-3-Hydroxybutanoyl-CoA + NADP+ | cytosol | 1.1.1.157, 1.1.1.35 | CLOINNGCF_016697325_20200 | -
HCO3 equilibration reaction | CO2 + H2O <=> H+ + Bicarbonate | cytosol | 4.2.1.1 | CLOINNGCF_016697325_19830 (can also be spontaneous) | -
T2ECR | Crotonoyl-CoA + H+ + NADPH => Butanoyl-CoA + NADP+ | cytosol | - | CLOINNGCF_016697325_20185 | -

Genes: CLOINNGCF_016697325_11735, CLOINNGCF_016697325_17410, CLOINNGCF_016697325_17335, CLOINNGCF_016697325_10940, CLOINNGCF_016697325_11580, CLOINNGCF_016697325_08495, CLOINNGCF_016697325_17950, CLOINNGCF_016697325_11370, CLOINNGCF_016697325_20200, CLOINNGCF_016697325_19830, CLOINNGCF_016697325_08710, CLOINNGCF_016697325_20185

Subsystem: Butanoate metabolism